Galactose Degradation/Leloir Pathway (SMP0429360)

Organism: Kingella oralis ATCC 51147
Category: Metabolite Pathway / Metabolic
Propagated by homology from SMP0000903

Summary:
The degradation of galactose, also known as Leloir pathway, requires 3 main enzymes once Beta-D-galactose has been converted to galactose through an Aldose-1-epimerase. These are: galactokinase , galactose-1-phosphate uridylyltransferase and UDP-glucose 4-epimerase. Beta-D-galactose can be uptaken from the environment through a galactose proton symporter. It can also be produced by lactose degradation involving a lactose permease to uptake lactose from the environment and a beta-galactosidase to turn lactose into Beta-D-galactose. Galactose is degraded through the following process: Beta-D-galactose is introduced into the cytoplasm through a galactose proton symporter, or it can be synthesized from an alpha lactose that is introduced into the cytoplasm through a lactose permease. Alpha lactose interacts with water through a beta-galactosidase resulting in a beta-D-glucose and beta-D-galactose. Beta-D-galactose is isomerized into D-galactose. D-Galactose undergoes phosphorylation through a galactokinase, hence producing galactose 1 phosphate. On the other side of the pathway, a gluose-1-phosphate (product of the interaction of alpha-D-glucose 6-phosphate with a phosphoglucomutase resulting in a alpha-D-glucose-1-phosphate, an isomer of Glucose 1-phosphate, or an isomer of Beta-D-glucose 1-phosphate) interacts with UTP and a hydrogen ion in order to produce a uridine diphosphate glucose. This is followed by the interaction of galactose-1-phosphate with an established amount of uridine diphosphate glucose through a galactose-1-phosphate uridylyltransferase, which in turn output a glucose-1-phosphate and a uridine diphosphate galactose. The glucose -1-phosphate is transformed into a uridine diphosphate glucose through UTP--glucose-1-phosphate uridylyltransferase. The product, uridine diphosphate glucose, can undergo a reversible reaction in which it can be turned into uridine diphosphategalactose through an UDP-glucose 4-epimerase, and so the cycle can keep going as long as more lactose or galactose is imported into the cell.